Glyoxylate and dicarboxylate metabolism in Porphyromonas gingivalis
Subsystem of Porphyromonas_gingivalis_strain_A7436_SEED_model (emmamglass/reconstructor), a genome-scale metabolic model of Porphyromonas gingivalis. It holds 5 reactions and 5 genes.
The model file names no subsystems; reactions are grouped by the subsystem or pathway that their identifiers have in BiGG, VMH, KEGG or MetaCyc, so a group may be only a fragment of its pathway.

1. (3R)-3-Hydroxybutanoyl-CoA hydro-lyase (rxn02168_c0), EC 4.2.1.55
   (R)-3-Hydroxybutanoyl-CoA ⇌ H2O + Crotonyl-CoA  (cytosol_0)
   Genes: fig|837.83.peg.978

2. Glycolate:NAD+ oxidoreductase (rxn00512_c0), EC 1.1.1.26, 1.1.1.29, 1.1.99.14
   NAD + Glycolate ⇌ NADH + Glyoxalate + H+  (cytosol_0)
   Genes: fig|837.83.peg.874

3. 2 oxoglutarate glyoxylate succinaldehydetransferase decarboxylating (rxn00332_c0), EC 2.2.1.5
   CO2 + 2-Hydroxy-3-oxoadipate ⇌ 2-Oxoglutarate + Glyoxalate + H+  (cytosol_0)
   Genes: fig|837.83.peg.499

4. Oxalate:CoA ligase (AMP-forming) (rxn01135_c0), EC 6.2.1.8
   ATP + CoA + Oxalate ⇌ PPi + AMP + Oxalyl-CoA  (cytosol_0)
   Genes: fig|837.83.peg.903

5. glycine synthase (rxn00908_c0), EC 1.4.4.2, 1.8.1.4, 2.1.2.10
   NAD + Glycine + Tetrahydrofolate ⇌ NADH + CO2 + NH3 + 5-10-Methylenetetrahydrofolate  (cytosol_0)
   Genes: fig|837.83.peg.1795